Methionine and cysteine metabolism in Lactobacillus paracasei subsp paracasei ATCC 25302
Subsystem of AGORA2 Lactobacillus paracasei subsp paracasei ATCC 25302, a genome-scale metabolic model of Lactobacillus paracasei subsp paracasei ATCC 25302, version 2.01. It holds 15 reactions and 17 genes.
Reactions are grouped by the subsystem they have in other AGORA2 strains.

reaction | equation | compartment | EC | gene rule | PMID
Methyltransferase | 5 Methyltetrahydropteroyltri L glutamate + S-Adenosyl-L-homocysteine + H+ <=> S-Adenosyl-L-methionine + Tetrahydropteroyltri L glutamate | cytoplasm | 2.1.1.- | 525337.3.peg.2336 | -
S-adenosylhomocysteine nucleosidase reversible | S-Adenosyl-L-homocysteine + H2O <=> Adenine + S-Ribosyl-L-homocysteine | cytoplasm | 3.2.2.9 | 525337.3.peg.170 | -
S-ribosylhomocysteine cleavage enzyme | S-Ribosyl-L-homocysteine => 4,5-dihydroxy-2,3-pentanedione + L-homocysteine | cytoplasm | 4.4.1.21 | 525337.3.peg.2484 | -
Cystathionine Beta-Synthase | L-homocysteine + L-serine => L-cystathionine + H2O | cytoplasm | 4.2.1.22 | 525337.3.1081_5.peg | -
Cystathionine G-Lyase | L-cystathionine + H2O => 2-Oxobutanoate + L-cysteine + Ammonium | cytoplasm | 4.4.1.1 | 525337.3.peg.2315 | -
Cysteine Desulfhydrase | L-cysteine + H2O => Hydrogen sulfide + Ammonium + Pyruvate | cytoplasm | 4.4.1.1 | 525337.3.peg.2315 | -
cysteine synthase | O-Acetyl-L-serine + Hydrogen sulfide => Acetate + L-cysteine + H+ | cytoplasm | 2.5.1.47 | 525337.3.1081_5.peg | -
cysteine synthase (Thiosulfate) | O-Acetyl-L-serine + Reduced thioredoxin + thiosulfate(2-) <=> Acetate + L-cysteine + H+ + Sulfite + Oxidized thioredoxin | cytoplasm | 2.5.1.47 | 525337.3.peg.1081 | -
L-methionine-S-oxide reductase, reversible | L-Methionine Sulfoxide + Reduced thioredoxin <=> H2O + L-methionine + Oxidized thioredoxin | cytoplasm | 1.8.4.13, 1.8.4.14 | 525337.3.peg.261 or 525337.3.peg.76 | -
Methionine Adenosyltransferase | ATP + H2O + L-methionine => S-Adenosyl-L-methionine + phosphate + Diphosphate | cytoplasm | 2.5.1.6 | 525337.3.peg.596 | -
cystathionine b-lyase | L-cystathionine + H2O => L-homocysteine + Ammonium + Pyruvate | cytoplasm | 4.4.1.8 | 525337.3.580_18.peg | -
5 methyltetrahydropteroyltriglutamate homocysteine S methyltransferase | 5 Methyltetrahydropteroyltri L glutamate + L-homocysteine => L-methionine + Tetrahydropteroyltri L glutamate | cytoplasm | 2.1.1.14 | 525337.3.2336_18.peg | -
homoserine O-succinyltransferase | L-homoserine + Succinyl-CoA => CoA + O-Succinyl-L-homoserine | cytoplasm | 2.3.1.46 | 525337.3.1080.peg | -
Serine acetyltransferase (EC 2.3.1.30) | Acetyl-CoA + L-serine => O-Acetyl-L-serine + CoA | cytoplasm | 2.3.1.30 | 525337.3.1412_4.peg or 525337.3.1775_3.peg or 525337.3.1811_4.peg | -
L-Serine Ammonia-Lyase Ec:4.3.1.17 | L-serine => Ammonium + Pyruvate | cytoplasm | 4.3.1.17 | 525337.3.peg.263 and 525337.3.peg.264 | -